One subsystem of Model Exported from COBRA Toolbox (faepimnipa/GEMs_bacteria), a genome-scale metabolic model of an organism or community that the file does not name: 4 reactions and 6 genes.

reaction | equation | compartment | EC | gene rule | PMID
r_0775 | H2O + S-Formylglutathione <-> Formate + Reduced glutathione | cytosol | 3.1.2.12 | COBRAProtein235 [AB395_RS05500] or COBRAProtein236 [AB395_RS25815] | -
r_0797 | Reduced glutathione + Formaldehyde <-> S-(Hydroxymethyl)glutathione | cytosol | 4.4.1.22 | COBRAProtein349 [AB395_RS09580] or COBRAProtein350 [AB395_RS25725] | -
r_0825 | H2O + NAD+ + Formaldehyde -> H+ + NADH + Formate | cytosol | 1.2.1.46 | COBRAProtein427 [AB395_RS12960] | -
r_0897 | ATP + D-Ribulose 5-phosphate -> ADP + D-Ribulose 1,5-bisphosphate | cytosol | 2.7.1.19 | COBRAProtein691 [AB395_RS25680] | -

Subsystem: Carbon metabolism